Phenylalanine metabolism in Streptococcus gallolyticus subsp. gallolyticus ATCC 43143
Subsystem of KBase model GCF_000270145.1, a genome-scale metabolic model of Streptococcus gallolyticus subsp. gallolyticus ATCC 43143. It holds 3 reactions and 5 genes.
The model file names no subsystems; reactions are grouped by the subsystem or pathway that their identifiers have in BiGG, VMH, KEGG or MetaCyc, so a group may be only a fragment of its pathway.

- H2O + H+ + 2-Phenylacetamide <-> NH3 + PACT in the cytosol. 2-phenylacetamide amidohydrolase (EC 3.5.1.4), encoded by SGGB_RS03585.
- NAD + CoA + Acetaldehyde <-> NADH + Acetyl-CoA + H+ in the cytosol. acetaldehyde:NAD+ oxidoreductase (CoA-acetylating) (EC 1.2.1.10), encoded by SGGB_RS01500.
- 2-Oxoglutarate + L-Phenylalanine <-> L-Glutamate + Phenylpyruvate in the cytosol. L-Phenylalanine:2-oxoglutarate aminotransferase (EC 2.6.1.1, 2.6.1.5, 2.6.1.57), encoded by SGGB_RS00210 or (SGGB_RS04420 and SGGB_RS07545).